Cardiolipin Biosynthesis CL(10:0(3-OH)/15:0/10:0(3-OH)/15:0) (SMP0673628)

Organism: Pseudomonas aeruginosa (strain ATCC 15692 / PAO1 / 1C / PRS 101 / LMG 12228)
Category: Metabolite Pathway / Metabolic
Propagated by homology from SMP0631275

Description:
Phospholipids are membrane components in E. coli. The major phospholipids of E. coli are phosphatidylethanolamine, phosphatidylglycerol, and cardiolipin. All phospholipids contain sn-glycerol-3-phosphate esterified with fatty acids at the sn-1 and sn-2 positions. The reaction starts from a glycerone phosphate (dihydroxyacetone phosphate) produced in glycolysis. The glycerone phosphate is transformed into an sn-glycerol 3-phosphate (glycerol 3 phosphate) by NADPH-driven glycerol-3-phosphate dehydrogenase. sn-Glycerol 3-phosphate is transformed to a 1-acyl-sn-glycerol 3-phosphate (lysophosphatidic acid). This can be achieved by an sn-glycerol-3-phosphate acyltransferase that interacts either with a long-chain acyl-CoA or with an acyl-[acp]. The 1-acyl-sn-glycerol 3-phosphate is transformed into a 1,2-diacyl-sn-glycerol 3-phosphate (phosphatidic acid) through a 1-acylglycerol-3-phosphate O-acyltransferase. This compound is then converted into a CPD-diacylglycerol through a CTP phosphatidate cytididyltransferase. CPD-diacylglycerol can be transformed either into an L-1-phosphatidylserine or an L-1-phosphatidylglycerol-phosphate through a phosphatidylserine synthase or a phosphatidylglycerophosphate synthase, respectively. The L-1-phosphatidylserine transforms into L-1-phosphatidylethanolamine through a phosphatidylserine decarboxylase. On the other hand, L-1-phosphatidylglycerol-phosphate gets transformed into an L-1-phosphatidyl-glycerol through a phosphatidylglycerophosphatase. These 2 products combine to produce a cardiolipin and an ethanolamine. The L-1 phosphatidyl-glycerol can also interact with cardiolipin synthase resulting in a glycerol and a cardiolipin.